525362.39 (emmamglass/ProbioticsAndWomensHealth): Chloroalkane and chloroalkene degradation
Organism: Ligilactobacillus ruminis ATCC 25644
5 reactions and 6 genes.
The model file names no subsystems; reactions are grouped by the subsystem or pathway that their identifiers have in BiGG, VMH, KEGG or MetaCyc, so a group may be only a fragment of its pathway.
Identifiers like geo:Geob_2455 are KEGG genes, often of other species, which seem to stand in for this genome's matching genes.

- Ethyne + H2O + ATP + H+ + Reducedferredoxin <-> Ethylene + ADP + Phosphate + Oxidizedferredoxin in the cytosol. Reduced Ferredoxin:Acetylene Oxidoreductase (Atp-Hydrolysing) (EC 1.18.6.1), encoded by geo:Geob_2455 or mana:MAMMFC1_02712.
- cis-1,3-Dichloropropene + H2O <-> H+ + Cl- + cis-3-Chloro-2-propene-1-ol in the cytosol. cis-1,3-Dichloropropene chlorohydrolase (EC 3.8.1.5), encoded by dia:Dtpsy_1592.
- Dutch liquid + H2O <-> 2-Chloroethanol + H+ + Cl- in the cytosol. 1,2-Dichloroethane halidohydrolase (EC 3.8.1.5), encoded by dia:Dtpsy_1592.
- trans-1,3-Dichloropropene + H2O <-> trans-3-Chloro-2-propene-1-ol + H+ + Cl- in the cytosol. trans-1,3-Dichloropropene chlorohydrolase (EC 3.8.1.5), encoded by dia:Dtpsy_1592.
- cis-3-Chloro-2-propene-1-ol + NAD <-> cis-3-Chloroallyl aldehyde + NADH + H+ in the cytosol. cis-3-Chloro-2-propene-1-ol:NAD+ oxidoreductase (EC 1.1.1.1), encoded by lrm:LRC_16710 or wko:WKK_04415 or lrm:LRC_17730.

Genes: lrm:LRC_16710, wko:WKK_04415, lrm:LRC_17730, geo:Geob_2455, mana:MAMMFC1_02712, dia:Dtpsy_1592